Iron uptake and metabolism in Pseudomonas putida KT2440
Subsystem of iJN1463_naringenin_corrected (SBGlab/introduccion_a_FLYCOP), a genome-scale metabolic model of Pseudomonas putida KT2440. It holds 40 reactions and 34 genes.
The model file names no subsystems; reactions are grouped by the subsystem or pathway that their identifiers have in BiGG, VMH, KEGG or MetaCyc, so a group may be only a fragment of its pathway.

1. L Aspartate 3 hydroxylase
   2-Oxoglutarate + L-Aspartate + O2 => Erythro 3 HydroxyL aspartate + CO2 + Succinate  (cytosol)
   Genes: PP_4222

2. Ferribactin synthase  P putida specific
   L-2,4-Diaminobutanoate + Erythro 3 HydroxyL aspartate + L-Aspartate + Glycine + N5 hydroxyL ornithine + Ornithine + L-Serine => Ferribactin Pputida KT2440 specific + 6 H2O  (cytosol)
   Genes: PP_4219 and PP_4243 and PP_4221 and PP_4220

3. Iron transport from ferric dicitrate via ABC system  periplasm
   ATP [cytosol] + Fe(III)dicitrate [periplasm] + H2O [cytosol] => ADP [cytosol] + Fe(III)dicitrate [cytosol] + H+ [cytosol] + Phosphate [cytosol]
   Genes: ((PP_2593 or PP_2594) and PP_2592 and PP_2591) or (PP_2417 and PP_2416 and PP_2418)

4. Ferric dicitrate chelation
   2 Citrate + Iron (Fe3+) <=> Fe(III)dicitrate  (cytosol)
   Genes: PP_s0001

5. Ferric dicitrate reductase  frxr 42
   Ferredoxin (reduced form 4:2) + 2 Fe(III)dicitrate => 4 Citrate + Ferredoxin (oxidized form 4:2) + 2 Fe2+  (cytosol)
   Genes: PP_1638

6. Ferredoxin oxidoreductase
   Ferredoxin (reduced form 4:2) + H+ + NADP+ <=> Ferredoxin (oxidized form 4:2) + NADPH  (cytosol)
   Genes: (PP_1625 and PP_1638) or (PP_1625 and PP_4646)

7. Ferredoxin oxidoreductase
   Ferredoxin (reduced form 4:2) + H+ + NAD+ <=> Ferredoxin (oxidized form 4:2) + NADH  (cytosol)
   Genes: PP_1625 and PP_4646

8. Ferric dicitrate reductase  frxr 22
   Ferredoxin oxided form 2Fe 2S + Fe(III)dicitrate => 2 Citrate + Ferredoxin oxided form 2Fe 2S + Fe2+  (cytosol)
   Genes: PP_0847 and PP_4646

9. Ferredoxin oxidoreductase
   2 Ferredoxin oxided form 2Fe 2S + H+ + NADP+ <=> 2 Ferredoxin oxided form 2Fe 2S + NADPH  (cytosol)
   Genes: PP_0847 and PP_4646

10. Ferredoxin oxidoreductase
   2 Ferredoxin oxided form 2Fe 2S + H+ + NAD+ <=> 2 Ferredoxin oxided form 2Fe 2S + NADH  (cytosol)
   Genes: PP_0847 and PP_4646

11. Ferric dicitrate reductase  fmn
   Reduced FMN + 2 Fe(III)dicitrate => 4 Citrate + FMN + 2 Fe2+ + 2 H+  (cytosol)
   Genes: PP_1638 or PP_4646

12. FMN reductase, EC 1.5.1.-, 1.5.1.38, 1.5.1.39
   FMN + H+ + NADPH <=> Reduced FMN + NADP+  (cytosol)
   Genes: PP_1638

13. Mycobactin reductase  fmn
   Reduced FMN + 2 Iron III chelated mycobactin T => FMN + 2 Fe2+ + 2 H+ + 2 Mycobactin T  (cytosol)

14. FMN reductase, EC 1.5.1.-, 1.5.1.38, 1.5.1.39
   FMN + H+ + NADPH => Reduced FMN + NADP+  (cytosol)
   Genes: PP_0236 or PP_1638 or PP_4646

15. Carboxymycobactin reductase  fmn
   Reduced FMN + 2 Iron(III) chelated carboxymycobactin T (R=8 carbon, final carbon is carboxyl group) => 2 Carboxymycobactin T (R=8 carbon, final carbon is carboxyl group) + FMN + 2 Fe2+ + 2 H+  (cytosol)

16. Carboxymycobactin secretion  to periplasm
   Carboxymycobactin T (R=8 carbon, final carbon is carboxyl group) [cytosol] + H+ [periplasm] => Carboxymycobactin T (R=8 carbon, final carbon is carboxyl group) [periplasm] + H+ [cytosol]

17. Carboxymycobactin secretion  to extracellular
   Carboxymycobactin T (R=8 carbon, final carbon is carboxyl group) [periplasm] + H+ [periplasm] => Carboxymycobactin T (R=8 carbon, final carbon is carboxyl group) [extracellular space] + H+ [cytosol]

18. Carboxymycobactin Fe loading reaction  spontaneous
   Carboxymycobactin T (R=8 carbon, final carbon is carboxyl group) + Iron (Fe3+) => Iron(III) chelated carboxymycobactin T (R=8 carbon, final carbon is carboxyl group)  (extracellular space)
   Genes: PP_s0001

19. Carboxymycobactin transport via ton system  extracellular
   Iron(III) chelated carboxymycobactin T (R=8 carbon, final carbon is carboxyl group) [extracellular space] + H+ [periplasm] => Iron(III) chelated carboxymycobactin T (R=8 carbon, final carbon is carboxyl group) [periplasm] + H+ [cytosol]
   Genes: PP_2590 and PP_5306 and PP_5307 and PP_5308

20. Carboxymycobactin transport via ABC system  periplasm
   ATP [cytosol] + Iron(III) chelated carboxymycobactin T (R=8 carbon, final carbon is carboxyl group) [periplasm] + H2O [cytosol] => ADP [cytosol] + Iron(III) chelated carboxymycobactin T (R=8 carbon, final carbon is carboxyl group) [cytosol] + H+ [cytosol] + Phosphate [cytosol]
   Genes: ((PP_2593 or PP_2594) and PP_2592 and PP_2591) or (PP_2417 and PP_2416 and PP_2418)

21. Carboxymycobactin reductase  fadh
   FADH2 + 2 Iron(III) chelated carboxymycobactin T (R=8 carbon, final carbon is carboxyl group) => 2 Carboxymycobactin T (R=8 carbon, final carbon is carboxyl group) + FAD + 2 Fe2+ + 2 H+  (cytosol)

22. Mycobactin secretion  to periplasm
   H+ [periplasm] + Mycobactin T [cytosol] => H+ [cytosol] + Mycobactin T [periplasm]

23. Mycobactin secretion  to extracellular
   H+ [periplasm] + Mycobactin T [periplasm] => H+ [cytosol] + Mycobactin T [extracellular space]

24. Mycobactin Fe loading reaction  spontaneous
   Iron (Fe3+) + Mycobactin T => Iron III chelated mycobactin T  (extracellular space)
   Genes: PP_s0001

25. Mycobactin transport via ton system  extracellular
   Iron III chelated mycobactin T [extracellular space] + H+ [periplasm] => Iron III chelated mycobactin T [periplasm] + H+ [cytosol]
   Genes: PP_2590 and PP_5306 and PP_5307 and PP_5308

26. Mycobactin transport via ABC system  periplasm
   ATP [cytosol] + Iron III chelated mycobactin T [periplasm] + H2O [cytosol] => ADP [cytosol] + Iron III chelated mycobactin T [cytosol] + H+ [cytosol] + Phosphate [cytosol]
   Genes: ((PP_2593 or PP_2594) and PP_2592 and PP_2591) or (PP_2417 and PP_2416 and PP_2418)

27. Mycobactin reductase  fadh
   FADH2 + 2 Iron III chelated mycobactin T => FAD + 2 Fe2+ + 2 H+ + 2 Mycobactin T  (cytosol)

28. Ferric dicitrate reductase  flxr
   Flavodoxin reduced + Fe(III)dicitrate => 2 Citrate + Flavodoxin semi oxidized + Fe2+  (cytosol)
   Genes: PP_1638 and PP_4628

29. Flavodoxin reductase (NADPH)
   2 Flavodoxin semi oxidized + NADPH => 2 Flavodoxin reduced + H+ + NADP+  (cytosol)
   Genes: PP_1638 and PP_4628

30. L ornithine 5 monooxygenase
   O2 + NADH + Ornithine => H2O + N5 hydroxyL ornithine + NAD+  (cytosol)
   Genes: PP_3796

31. Pyoverdine maduration I
   Ferribactin Pputida KT2440 specific => Pyoverdine precursor I  (periplasm)
   Genes: PP_4214 and PP_4215 and PP_4212

32. Pyoverdine maduration 2
   Pyoverdine precursor I => Pyoverdine P putida specific  (periplasm)
   Genes: PP_4213

33. Ferrypyoverdine  dissociation reduction  Pputida specific
   2 Ferrypyoverdine P putida KT2440 specific + Reduced pyrroloquinoline-quinone <=> 2 Fe2+ + 2 H+ + Pyrroloquinoline-quinone + 2 Pyoverdine P putida specific  (periplasm)

34. Ferrypyoverdine dissociation reduction
   Ferrypyoverdine <=> Fe2+ + Pyoverdine  (periplasm)

35. Pyoverdine export system
   ATP [cytosol] + H2O [cytosol] + Pyoverdine [periplasm] => ADP [cytosol] + H+ [cytosol] + Phosphate [cytosol] + Pyoverdine [extracellular space]
   Genes: PP_4211 and PP_4209 and PP_4210

36. Ferripyoverdine complex formation
   Iron (Fe3+) + Pyoverdine <=> Ferrypyoverdine  (extracellular space)
   Genes: PP_s0001

37. Ferrypioverdine  no specific  Ton dependent transport
   Ferrypyoverdine [extracellular space] + H+ [periplasm] => Ferrypyoverdine [periplasm] + H+ [cytosol]
   Genes: (PP_0669 and PP_5306 and PP_5307 and PP_5308) or (PP_4217 and PP_5306 and PP_5307 and PP_5308) or (PP_0535 and PP_5306 and PP_5307 and PP_5308)

38. Pyoverdine export system
   ATP [cytosol] + H2O [cytosol] + Pyoverdine P putida specific [periplasm] => ADP [cytosol] + H+ [cytosol] + Phosphate [cytosol] + Pyoverdine P putida specific [extracellular space]
   Genes: PP_4211 and PP_4209 and PP_4210

39. Ferripyoverdine complex formation  P putida KT2440 specific
   Iron (Fe3+) + Pyoverdine P putida specific <=> Ferrypyoverdine P putida KT2440 specific  (extracellular space)
   Genes: PP_s0001

40. Ferrypioverdine  Pputida specific  Ton dependent transport
   Ferrypyoverdine P putida KT2440 specific [extracellular space] + H+ [periplasm] => Ferrypyoverdine P putida KT2440 specific [periplasm] + H+ [cytosol]
   Genes: (PP_0669 and PP_5306 and PP_5307 and PP_5308) or (PP_4217 and PP_5306 and PP_5307 and PP_5308) or (PP_0535 and PP_5306 and PP_5307 and PP_5308)